chlorophyll a degradation I in Nostoc punctiforme
Subsystem of Nostoc-punctiforme (paromita98/RECONSTRUCTION-OF-GENOME-SCALE-METABOLIC-MODEL), a genome-scale metabolic model of Nostoc punctiforme. It holds 7 reactions and 2 genes.

1. chlorophyll chlorophyllidohydrolase, EC 3.1.1.14
   H2O + Chlorophyll a <=> 2 H+ + Chlorophyllide + Phytol  (cytosol)
   Genes: NC_010628_1_1606361_1607185

2. chlorophyll chlorophyllidohydrolase, EC 3.1.1.14
   H2O + Chlorophyll b <=> Phytol + Chlorophyllide b  (cytosol)
   Genes: NC_010628_1_1606361_1607185

3. pheophorbide-a hydrolase (decarboxylating), EC 3.1.1.82
   H2O + Pheophorbide a <=> CO2 + Methanol + Pyropheophorbide a  (cytosol)

4. pheophorbide-a hydrolase, EC 3.1.1.82
   H2O + Pheophorbide a <=> Methanol + C-132-Carboxypyropheophorbide a  (cytosol)

5. R08976, EC 3.1.1.82
   C-132-Carboxypyropheophorbide a => CO2 + Pyropheophorbide a  (cytosol)

6. pheophorbide-a,NADPH:oxygen oxidoreductase (biladiene-forming), EC 1.14.15.17, 1.14.12.20
   H+ + O2 + NADPH + Pheophorbide a <=> NADP + Red chlorophyll catabolite  (cytosol)
   Genes: NC_010628_1_696391_697437

7. primary fluorescent chlorophyll catabolite:NADP+ oxidoreductase, EC 1.3.7.12, 1.3.1.80
   NADPH + Red chlorophyll catabolite => NADP + (82R,12S,13S)-12-(2-carboxyethyl)-3-ethyl-1-formyl-82-(methoxycarbonyl)-2,7,13,17-tetramethyl-18-vinyl-12,13-dihydro-8,10-ethanobilene-b-81,19(16H)-dione  (cytosol)

Genes: NC_010628_1_1606361_1607185, NC_010628_1_696391_697437